Cholesterol metabolism in Acinetobacter baumannii OIFC180
Subsystem of AGORA2 Acinetobacter baumannii OIFC180, a genome-scale metabolic model of Acinetobacter baumannii OIFC180, version 2.01. It holds 3 reactions and 2 genes.

reaction | equation | compartment | EC | gene rule | PMID
Dimethylallyltranstransferase | Dimethylallyl diphosphate + Isopentenyl diphosphate → Geranyl diphosphate + Diphosphate | cytosol | 2.5.1.1 | unknown gene and ACIN5180_RS05900 and unknown genes | -
Geranyltranstransferase | Geranyl diphosphate + Isopentenyl diphosphate → Farnesyl diphosphate + Diphosphate | cytosol | 2.5.1.10 | unknown genes and ACIN5180_RS05900 and unknown gene | -
Farnesyltranstransferase (Trans, Trans, Cis-Geranylgeranyl Diphosphate-Generating) | Farnesyl diphosphate + Isopentenyl diphosphate → Diphosphate + trans,trans,cis-Geranylgeranyl diphosphate | cytosol | 2.5.1.- | ACIN5180_RS16435 | -